Organism: Saccharomyces cerevisiae
Category: Metabolite Pathway / Metabolic

## Summary
The biosynthesis of cardiolipin (CL) begins in the endoplasmic reticulum. Glycerone phosphate interacts with an NADPH resulting in the release of NADP and glycerol 3-phosphate. Glycerol 3-phosphate reacts with glycerol-3-phosphate O-acyltransferase resulting in the release of 1-acyl-sn-glycerol 3-phosphate (lysophosphatidic acid or LysoPA). The resulting compound reacts with an acyl-CoA via lysophosphatidate acyltransferase, resulting in the release of a phosphatidic acid (PA or 1,2-diacyl-sn-glycerol 3-phosphate). Phosphatidic acid is transported to the mitochondrial outer membrane. Once in, it gets transported into the mitochondrial inner membrane. The phosphatidic acid reacts with cytidine triphosphate through a phosphatidate cytidyltransferase resulting in the release of a CDP-diacylglycerol (CDP-DG). The resulting compound reacts with a glycerol 3-phosphate through a CDP-diacylglycerol-glycerol-3-phosphate 3-phosphatidyltransferase resulting in the release of cytidine monophosphate and phosphatidylglycerophosphate (PGP). PGP reacts with phosphatidylglycerophosphatase GEP4 resulting in the release of phosphatidylglycerol (PG). PG reacts with a CDP-DG through a cardiolipin synthase resulting in the release of CL and cytidine monophosphate. Cardiolipin remodelling begins with the removal of an acyl chain to form 1-monolysocardiolipin (1-MLCL) via the lipase Cld1p. This is followed by the enzyme Taz1p transferring an acyl chain from a phospholipid (e.g. phosphatidylcholine) to reform cardiolipin.

## Steps
1. Hydrogen Ion + Glycerone phosphate + NADPH => NADP + Glycerol 3-phosphate
2. (2E)-Hexadecenoyl-CoA + Glycerol 3-phosphate => Coenzyme A + 1-palmitoylglycerol 3-phosphate; catalyst: Glycerol-3-phosphate O-acyltransferase (GPT2, SCT1)
3. Palmityl-CoA + 1-palmitoylglycerol 3-phosphate => Coenzyme A + PA(10:0/14:1(11Z)); catalyst: oleoyl-CoA: lysophosphatidate acyltransferase (LOA1, ALE1, TGL4, SLC1, TGL5)
4. Transport: PA(10:0/14:1(11Z)) [Endoplasmic Reticulum] => PA(10:0/14:1(11Z)) [Mitochondrial Outer Membrane]; transporter: ERMES COMPLEX (MMM1, MDM12, MDM10, MDM34)
5. Transport: PA(10:0/14:1(11Z)) [Mitochondrial Outer Membrane] => PA(10:0/14:1(11Z)) [Inner Membrane]; transporter: Ups1/Mdm35p heterodimer (UPS1, MDM35)
6. Cytidine triphosphate + Hydrogen Ion + PA(10:0/14:1(11Z)) => CDP-DG(10:0/14:1(11Z)) + Pyrophosphate; catalyst: Phosphatidate cytidylyltransferase (CDS1, TAM41); EC 2.7.7.41
7. CDP-DG(10:0/14:1(11Z)) + Glycerol 3-phosphate => Cytidine monophosphate + PGP(16:0/16:0) + Hydrogen Ion; catalyst: CDP-diacylglycerol--glycerol-3-phosphate 3-phosphatidyltransferase (PGS1); EC 2.7.8.5
8. Water + PGP(16:0/16:0) => PG(16:0/16:0) + Phosphate; catalyst: Phosphatidylglycerophosphatase GEP4, mitochondrial (GEP4); EC 3.1.3.27
9. PG(16:0/16:0) + CDP-DG(24:1(9Z)/24:0) => Cytidine monophosphate + CL(10:0/14:1(11Z)/24:1(9Z)/24:0) + Hydrogen Ion; catalyst: Cardiolipin synthase (CMP-forming) (CRD1); EC 2.7.8.41
10. CL(10:0/14:1(11Z)/24:1(9Z)/24:0) => CL(10:0/14:1(11Z)/24:1(9Z)/24:0) (the change is not specified)
11. CL(10:0/14:1(11Z)/24:1(9Z)/24:0) => 1-MLCL(0:0/16:0/16:0/16:0); catalyst: lipase Cldp1 (CENPK1137D_3078)
12. 1-MLCL(0:0/16:0/16:0/16:0) => 2-MLCL(16:0/16:0/16:0/0:0)
13. 2-MLCL(16:0/16:0/16:0/0:0) => 2-MLCL(16:0/16:0/16:0/0:0) (the change is not specified)
14. 2-MLCL(16:0/16:0/16:0/0:0) => CL(10:0/14:1(11Z)/24:1(9Z)/24:0); catalyst: transacylase Taz1p (CENPK1137D_1833)

## Proteins
Glycerol-3-phosphate O-acyltransferase 2 (GPT2, P36148); Glycerol-3-phosphate O-acyltransferase 1 (SCT1, P32784); acyl-CoA:lyso-phospholipid acyltransferase (ALE1, Q08548); Probable 1-acyl-sn-glycerol-3-phosphate acyltransferase (SLC1, P33333); Lipase 4 (TGL4, P36165); Lysophosphatidic acid:oleoyl-CoA acyltransferase 1 (LOA1, Q06508); Lipase 5 (TGL5, Q12043); CDP-diacylglycerol--glycerol-3-phosphate 3-phosphatidyltransferase (PGS1, P25578); Phosphatidate cytidylyltransferase, mitochondrial (TAM41, P53230); Phosphatidylglycerophosphatase GEP4, mitochondrial (GEP4, P38812); Protein UPS1, mitochondrial (UPS1, Q05776); Mitochondrial distribution and morphology protein 34 (MDM34, P53083); Phosphatidate cytidylyltransferase (CDS1, P38221); Mitochondrial distribution and morphology protein 35 (MDM35, O60200); Maintenance of mitochondrial morphology protein 1 (MMM1, P41800); Mitochondrial distribution and morphology protein 10 (MDM10, P18409); Mitochondrial distribution and morphology protein 12 (MDM12, Q92328); Cardiolipin synthase (CMP-forming) (CRD1, Q07560); lipase Cldp1 (CENPK1137D_3078, N1P9W4); transacylase Taz1p (CENPK1137D_1833, N1NWI7)

## Metabolites
(2E)-Hexadecenoyl-CoA; 1-MLCL(0:0/16:0/16:0/16:0); 1-palmitoylglycerol 3-phosphate; 2-MLCL(16:0/16:0/16:0/0:0); CDP-DG(10:0/14:1(11Z)); CDP-DG(24:1(9Z)/24:0); CL(10:0/14:1(11Z)/24:1(9Z)/24:0); Coenzyme A; Cytidine monophosphate; Cytidine triphosphate; Glycerol 3-phosphate; Glycerone phosphate; Hydrogen Ion; NADP; NADPH; PA(10:0/14:1(11Z)); PG(16:0/16:0); PGP(16:0/16:0); Palmityl-CoA; Phosphate; Pyrophosphate; Water

## References
PMID 8196651, PMID 7961476, PMID 15210723, PMID 7476212, PMID 8789261, PMID 9169874, PMID 11544256, PMID 8196765, PMID 24374639, PMID 7608137, PMID 1332308, PMID 8972579, PMID 8203164

Pathway: Cardiolipin Biosynthesis CL(10:0/14:1(11Z)/24:1(9Z)/24:0) (SMP0003711, PW004509)